long-chain fatty acid activation in an organism or community that the file does not name
Subsystem of B_longum_NCC2705 (cumbof/muODE), a genome-scale metabolic model of an organism or community that the file does not name. It holds 33 reactions and 4 genes.

reaction | equation | compartment | EC | gene rule | PMID
rxn00873_c0: Butanoate:CoA ligase (AMP-forming) | ATP + CoA + Butyrate -> H+ + AMP + PPi + Butyryl-CoA | cytosol | 6.2.1.2, 6.2.1.3 | NC_004307_2_1766 or NC_004307_2_361 or NC_004307_2_545 or NC_004307_2_988 | -
rxn00947_c0: Palmitate:CoA ligase (AMP-forming) | ATP + CoA + Palmitate -> H+ + AMP + PPi + Palmitoyl-CoA | cytosol | 6.2.1.2, 6.2.1.3 | NC_004307_2_1766 or NC_004307_2_361 or NC_004307_2_545 or NC_004307_2_988 | -
rxn05247_c0: FACOAL140(ISO) | ATP + CoA + fa1 -> AMP + PPi + fa1coa | cytosol | 6.2.1.2, 6.2.1.3 | NC_004307_2_1766 or NC_004307_2_361 or NC_004307_2_545 or NC_004307_2_988 | -
rxn05248_c0: FACOAL150(anteiso) | ATP + CoA + fa4 -> AMP + PPi + fa4coa | cytosol | 6.2.1.2, 6.2.1.3 | NC_004307_2_1766 or NC_004307_2_361 or NC_004307_2_545 or NC_004307_2_988 | -
rxn05249_c0: FACOAL150(ISO) | ATP + CoA + fa3 -> AMP + PPi + fa3coa | cytosol | 6.2.1.2, 6.2.1.3 | NC_004307_2_1766 or NC_004307_2_361 or NC_004307_2_545 or NC_004307_2_988 | -
rxn05250_c0: FACOAL160(ISO) | ATP + CoA + fa6 -> AMP + PPi + fa6coa | cytosol | 6.2.1.2, 6.2.1.3 | NC_004307_2_1766 or NC_004307_2_361 or NC_004307_2_545 or NC_004307_2_988 | -
rxn05251_c0: FACOAL170(anteiso) | ATP + CoA + fa12 -> AMP + PPi + fa12coa | cytosol | 6.2.1.2, 6.2.1.3 | NC_004307_2_1766 or NC_004307_2_361 or NC_004307_2_545 or NC_004307_2_988 | -
rxn05252_c0: FACOAL170(ISO) | ATP + CoA + fa11 -> AMP + PPi + fa11coa | cytosol | 6.2.1.2, 6.2.1.3 | NC_004307_2_1766 or NC_004307_2_361 or NC_004307_2_545 or NC_004307_2_988 | -
rxn05736_c0: acyl-coenzyme A ligase | ATP + CoA + Myristic acid -> H+ + AMP + PPi + Myristoyl-CoA | cytosol | 6.2.1.2, 6.2.1.3 | NC_004307_2_1766 or NC_004307_2_361 or NC_004307_2_545 or NC_004307_2_988 | -
rxn08448_c0: fatty-acid-CoA ligase (decanoate transport via vectoral Co-A coupling) | ATP [cytosol] + CoA [cytosol] + H+ [extracellular space] + Decanoate [extracellular space] -> 2 H+ [cytosol] + AMP [cytosol] + PPi [cytosol] + Decanoyl-CoA [cytosol] | several | 6.2.1.2, 6.2.1.3 | NC_004307_2_1766 or NC_004307_2_361 or NC_004307_2_545 or NC_004307_2_988 | -
rxn08449_c0: fatty-acid-CoA ligase (dodecanoate transport via vectoral Co-A coupling) | ATP [cytosol] + CoA [cytosol] + H+ [extracellular space] + ddca [extracellular space] -> 2 H+ [cytosol] + AMP [cytosol] + PPi [cytosol] + Lauroyl-CoA [cytosol] | several | 6.2.1.2, 6.2.1.3 | NC_004307_2_1766 or NC_004307_2_361 or NC_004307_2_545 or NC_004307_2_988 | -
rxn08450_c0: fatty-acid-CoA ligase (tetradecanoate transport via vectoral Co-A coupling) | ATP [cytosol] + CoA [cytosol] + H+ [extracellular space] + Myristic acid [extracellular space] -> 2 H+ [cytosol] + AMP [cytosol] + PPi [cytosol] + Myristoyl-CoA [cytosol] | several | 6.2.1.2, 6.2.1.3 | NC_004307_2_1766 or NC_004307_2_361 or NC_004307_2_545 or NC_004307_2_988 | -
rxn08451_c0: fatty-acid-CoA ligase (tetradecenoate transport via vectoral Co-A coupling) | ATP [cytosol] + CoA [cytosol] + H+ [extracellular space] + tetradecenoate [extracellular space] -> H+ [cytosol] + AMP [cytosol] + PPi [cytosol] + Tetradecenoyl-CoA [cytosol] | several | 6.2.1.2, 6.2.1.3 | NC_004307_2_1766 or NC_004307_2_361 or NC_004307_2_545 or NC_004307_2_988 | -
rxn08452_c0: fatty-acid-CoA ligase (hexadecanoate transport via vectoral Co-A coupling) | ATP [cytosol] + CoA [cytosol] + H+ [extracellular space] + Palmitate [extracellular space] -> 2 H+ [cytosol] + AMP [cytosol] + PPi [cytosol] + Palmitoyl-CoA [cytosol] | several | 6.2.1.2, 6.2.1.3 | NC_004307_2_1766 or NC_004307_2_361 or NC_004307_2_545 or NC_004307_2_988 | -
rxn08453_c0: fatty-acid-CoA ligase (hexadecenoate transport via vectoral Co-A coupling) | ATP [cytosol] + CoA [cytosol] + H+ [extracellular space] + hexadecenoate [extracellular space] -> H+ [cytosol] + AMP [cytosol] + PPi [cytosol] + Hexadecenoyl-CoA [cytosol] | several | 6.2.1.2, 6.2.1.3 | NC_004307_2_1766 or NC_004307_2_361 or NC_004307_2_545 or NC_004307_2_988 | -
rxn08454_c0: fatty-acid-CoA ligase (octadecanoate transport via vectoral Co-A coupling) | ATP [cytosol] + CoA [cytosol] + H+ [extracellular space] + ocdca [extracellular space] -> 2 H+ [cytosol] + AMP [cytosol] + PPi [cytosol] + strcoa [cytosol] | several | 6.2.1.2, 6.2.1.3 | NC_004307_2_1766 or NC_004307_2_361 or NC_004307_2_545 or NC_004307_2_988 | -
rxn08455_c0: fatty-acid-CoA ligase (octadecenoate transport via vectoral Co-A coupling) | ATP [cytosol] + CoA [cytosol] + H+ [extracellular space] + octadecenoate [extracellular space] -> H+ [cytosol] + AMP [cytosol] + PPi [cytosol] + Octadecenoyl-CoA [cytosol] | several | 6.2.1.2, 6.2.1.3 | NC_004307_2_1766 or NC_004307_2_361 or NC_004307_2_545 or NC_004307_2_988 | -
rxn08456_c0: fatty-acid-CoA ligase (hexanoate transport via vectoral Co-A coupling) | ATP [cytosol] + CoA [cytosol] + H+ [extracellular space] + Hexanoate [extracellular space] -> 2 H+ [cytosol] + AMP [cytosol] + PPi [cytosol] + Hexanoyl-CoA [cytosol] | several | 6.2.1.2, 6.2.1.3 | NC_004307_2_1766 or NC_004307_2_361 or NC_004307_2_545 or NC_004307_2_988 | -
rxn08457_c0: fatty-acid-CoA ligase (octanoate transport via vectoral Co-A coupling) | ATP [cytosol] + CoA [cytosol] + H+ [extracellular space] + octanoate [extracellular space] -> 2 H+ [cytosol] + AMP [cytosol] + PPi [cytosol] + Octanoyl-CoA [cytosol] | several | 6.2.1.2, 6.2.1.3 | NC_004307_2_1766 or NC_004307_2_361 or NC_004307_2_545 or NC_004307_2_988 | -
rxn09444_c0: octanoyl-CoA ligase | ATP + CoA + octanoate -> H+ + AMP + PPi + Octanoyl-CoA | cytosol | 6.2.1.2, 6.2.1.3 | NC_004307_2_1766 or NC_004307_2_361 or NC_004307_2_545 or NC_004307_2_988 | -
rxn09447_c0: fatty-acid--CoA ligase (octadecynoate) | ATP + CoA + octadecynoate -> AMP + PPi + Octadecynoyl-CoA | cytosol | 6.2.1.2, 6.2.1.3 | NC_004307_2_1766 or NC_004307_2_361 or NC_004307_2_545 or NC_004307_2_988 | -
rxn09449_c0: acyl-coenzyme A ligase | ATP + CoA + ocdca -> H+ + AMP + PPi + strcoa | cytosol | 6.2.1.2, 6.2.1.3 | NC_004307_2_1766 or NC_004307_2_361 or NC_004307_2_545 or NC_004307_2_988 | -
rxn09452_c0: acyl-coenzyme A ligase | ATP + CoA + ddca -> H+ + AMP + PPi + Lauroyl-CoA | cytosol | 6.2.1.2, 6.2.1.3 | NC_004307_2_1766 or NC_004307_2_361 or NC_004307_2_545 or NC_004307_2_988 | -
rxn09453_c0: fatty-acid--CoA ligase (decanoate), peroxisomal | ATP + CoA + Decanoate -> H+ + AMP + PPi + Decanoyl-CoA | cytosol | 6.2.1.2, 6.2.1.3 | NC_004307_2_1766 or NC_004307_2_361 or NC_004307_2_545 or NC_004307_2_988 | -
rxn10019_c0: fatty-acid--CoA ligase (Iso-C16:1) | ATP + CoA + Fatty acid (Iso-C16:1) <-> H+ + AMP + PPi + Iso-C16:1 CoA | cytosol | 6.2.1.2, 6.2.1.3 | NC_004307_2_1766 or NC_004307_2_361 or NC_004307_2_545 or NC_004307_2_988 | -
rxn10020_c0: fatty-acid--CoA ligase (anteiso-C17:1) | ATP + CoA + Fatty acid (Anteiso-C17:1) <-> H+ + AMP + PPi + Anteiso-C17:1 CoA | cytosol | 6.2.1.2, 6.2.1.3 | NC_004307_2_1766 or NC_004307_2_361 or NC_004307_2_545 or NC_004307_2_988 | -
rxn10021_c0: fatty-acid--CoA ligase (Iso-C17:1) | ATP + CoA + Fatty acid (Iso-C17:1) <-> H+ + AMP + PPi + Iso-C17:1 CoA | cytosol | 6.2.1.2, 6.2.1.3 | NC_004307_2_1766 or NC_004307_2_361 or NC_004307_2_545 or NC_004307_2_988 | -
rxn10404_c0: fatty-acid--CoA ligase (Iso-C14:0) | ATP + CoA + fa1 -> AMP + PPi + Iso-C14:0 CoA | cytosol | 6.2.1.2, 6.2.1.3 | NC_004307_2_1766 or NC_004307_2_361 or NC_004307_2_545 or NC_004307_2_988 | -
rxn10405_c0: fatty-acid--CoA ligase (anteiso-C15:0) | ATP + CoA + fa4 -> AMP + PPi + Anteiso-C15:0 CoA | cytosol | 6.2.1.2, 6.2.1.3 | NC_004307_2_1766 or NC_004307_2_361 or NC_004307_2_545 or NC_004307_2_988 | -
rxn10406_c0: fatty-acid--CoA ligase (Iso-C15:0) | ATP + CoA + fa3 -> AMP + PPi + Iso-C15:0 CoA | cytosol | 6.2.1.2, 6.2.1.3 | NC_004307_2_1766 or NC_004307_2_361 or NC_004307_2_545 or NC_004307_2_988 | -
rxn10407_c0: fatty-acid--CoA ligase (Iso-C16:0) | ATP + CoA + fa6 -> AMP + PPi + Iso-C16:0 CoA | cytosol | 6.2.1.2, 6.2.1.3 | NC_004307_2_1766 or NC_004307_2_361 or NC_004307_2_545 or NC_004307_2_988 | -
rxn10409_c0: fatty-acid--CoA ligase (Iso-C17:0) | ATP + CoA + fa11 -> AMP + PPi + Iso-C17:0 CoA | cytosol | 6.2.1.2, 6.2.1.3 | NC_004307_2_1766 or NC_004307_2_361 or NC_004307_2_545 or NC_004307_2_988 | -
rxn12282_c0: acyl coa transferase (c18:1(c9)) | ATP + CoA + Oleate -> H+ + AMP + PPi + cis-octadec-9-enoyl-coa | cytosol | 6.2.1.2, 6.2.1.3 | NC_004307_2_1766 or NC_004307_2_361 or NC_004307_2_545 or NC_004307_2_988 | -

Genes: NC_004307_2_1766, NC_004307_2_361, NC_004307_2_545, NC_004307_2_988